Pathway: Biosynthesis of amino acids - Petrimonas mucosa
KEGG pathway pmuc01230
Organism: Petrimonas mucosa (Prokaryotes > Bacteria > Bacteroidota > Petrimonas)
Genes are placed on KEGG's reference pathway by orthology. The organism may not use every step.
Class: Pathway map

## Valine/isoleucine biosynthesis, pyruvate => valine / 2-oxobutanoate => isoleucine (module M00019, complete in this genome)
(1) Pyruvate => (S)-2-Acetolactate. (S)-2-Acetolactate + CO2 <=> 2 Pyruvate (R00226, EC 2.2.1.6). Catalysed by acetolactate synthase I/II/III large subunit: ilvB (ING2E5A_2807); acetolactate synthase I/III small subunit: ilvH (ING2E5A_2808).
(2) (S)-2-Acetolactate <=> 3-Hydroxy-3-methyl-2-oxobutanoic acid (R05071, EC 1.1.1.86). Catalysed by ketol-acid reductoisomerase: ilv-2 (ING2E5A_2809).
(3) 3-Hydroxy-3-methyl-2-oxobutanoic acid => (R)-2,3-Dihydroxy-3-methylbutanoate. (R)-2,3-Dihydroxy-3-methylbutanoate + NADP+ <=> 3-Hydroxy-3-methyl-2-oxobutanoic acid + NADPH + H+ (R04440, EC 1.1.1.86). Catalysed by ketol-acid reductoisomerase: ilv-2.
  Alternative to steps 2-3: (S)-2-Acetolactate => (R)-2,3-Dihydroxy-3-methylbutanoate. (R)-2,3-Dihydroxy-3-methylbutanoate + NADP+ <=> (S)-2-Acetolactate + NADPH + H+ (R04439, EC 1.1.1.86). Catalysed by ketol-acid reductoisomerase: ilv-2.
(4) (R)-2,3-Dihydroxy-3-methylbutanoate => 3-Methyl-2-oxobutanoic acid. (R)-2,3-Dihydroxy-3-methylbutanoate <=> 3-Methyl-2-oxobutanoic acid + H2O (R04441, EC 4.2.1.9). Catalysed by dihydroxy-acid dehydratase: ilvD (ING2E5A_2806).
(5) 3-Methyl-2-oxobutanoic acid <=> L-Valine. L-Valine + 2-Oxoglutarate <=> 3-Methyl-2-oxobutanoic acid + L-Glutamate (R01214, EC 2.6.1.42). Catalysed by branched-chain amino acid aminotransferase: ilvE (ING2E5A_0307).
(6) New starting compound: 2-Oxobutanoate => (S)-2-Aceto-2-hydroxybutanoate. Pyruvate + 2-Oxobutanoate <=> (S)-2-Aceto-2-hydroxybutanoate + CO2 (R08648, EC 2.2.1.6). Catalysed by acetolactate synthase I/II/III large subunit: ilvB; acetolactate synthase I/III small subunit: ilvH.
(7) (S)-2-Aceto-2-hydroxybutanoate <=> (R)-3-Hydroxy-3-methyl-2-oxopentanoate (R05069, EC 1.1.1.86). Catalysed by ketol-acid reductoisomerase: ilv-2.
(8) (R)-3-Hydroxy-3-methyl-2-oxopentanoate => (R)-2,3-Dihydroxy-3-methylpentanoate. (R)-2,3-Dihydroxy-3-methylpentanoate + NADP+ <=> (R)-3-Hydroxy-3-methyl-2-oxopentanoate + NADPH + H+ (R05068, EC 1.1.1.86). Catalysed by ketol-acid reductoisomerase: ilv-2.
(9) (R)-2,3-Dihydroxy-3-methylpentanoate => (S)-3-Methyl-2-oxopentanoic acid. (R)-2,3-Dihydroxy-3-methylpentanoate <=> (S)-3-Methyl-2-oxopentanoic acid + H2O (R05070, EC 4.2.1.9). Catalysed by dihydroxy-acid dehydratase: ilvD.
(10) (S)-3-Methyl-2-oxopentanoic acid <=> L-Isoleucine. L-Isoleucine + 2-Oxoglutarate <=> (S)-3-Methyl-2-oxopentanoic acid + L-Glutamate (R02199, EC 2.6.1.42). Catalysed by branched-chain amino acid aminotransferase: ilvE.

## Lysine biosynthesis, DAP aminotransferase pathway, aspartate => lysine (module M00527, complete in this genome)
(1) L-Aspartate => 4-Phospho-L-aspartate. ATP + L-Aspartate <=> ADP + 4-Phospho-L-aspartate (R00480, EC 2.7.2.4). Catalysed by aspartate kinase: ask (ING2E5A_3055); bifunctional aspartokinase / homoserine dehydrogenase 1: thrA (ING2E5A_0097).
(2) 4-Phospho-L-aspartate => L-Aspartate 4-semialdehyde. L-Aspartate 4-semialdehyde + Orthophosphate + NADP+ <=> 4-Phospho-L-aspartate + NADPH + H+ (R02291, EC 1.2.1.11). Catalysed by aspartate-semialdehyde dehydrogenase: asd (ING2E5A_0192).
(3) L-Aspartate 4-semialdehyde => (2S,4S)-4-Hydroxy-2,3,4,5-tetrahydrodipicolinate. L-Aspartate 4-semialdehyde + Pyruvate <=> (2S,4S)-4-Hydroxy-2,3,4,5-tetrahydrodipicolinate + H2O (R10147, EC 4.3.3.7). Catalysed by 4-hydroxy-tetrahydrodipicolinate synthase: dapA_3 (ING2E5A_2488).
(4) (2S,4S)-4-Hydroxy-2,3,4,5-tetrahydrodipicolinate => 2,3,4,5-Tetrahydrodipicolinate. 2,3,4,5-Tetrahydrodipicolinate + NAD+ + H2O <=> (2S,4S)-4-Hydroxy-2,3,4,5-tetrahydrodipicolinate + NADH + H+ (R04198, EC 1.17.1.8). Catalysed by 4-hydroxy-tetrahydrodipicolinate reductase: dapB (ING2E5A_0638). Alternatively: 2,3,4,5-Tetrahydrodipicolinate + NADP+ + H2O <=> (2S,4S)-4-Hydroxy-2,3,4,5-tetrahydrodipicolinate + NADPH + H+ (R04199, EC 1.17.1.8). Catalysed by 4-hydroxy-tetrahydrodipicolinate reductase: dapB.
(5) 2,3,4,5-Tetrahydrodipicolinate => LL-2,6-Diaminoheptanedioate. LL-2,6-Diaminoheptanedioate + 2-Oxoglutarate <=> 2,3,4,5-Tetrahydrodipicolinate + L-Glutamate + H2O (R07613, EC 2.6.1.83). Catalysed by LL-diaminopimelate aminotransferase: dapL_1 (ING2E5A_0030), dapL_3 (ING2E5A_2387).
(6) LL-2,6-Diaminoheptanedioate <=> meso-2,6-Diaminoheptanedioate (R02735, EC 5.1.1.7). Catalysed by diaminopimelate epimerase: dapF (ING2E5A_2388).
(7) meso-2,6-Diaminoheptanedioate => L-Lysine. meso-2,6-Diaminoheptanedioate <=> L-Lysine + CO2 (R00451, EC 4.1.1.20). Catalysed by diaminopimelate decarboxylase: lysA (ING2E5A_2640).

## Histidine biosynthesis, PRPP => histidine (module M00026, complete in this genome)
(1) 5-Phospho-alpha-D-ribose 1-diphosphate => 1-(5-Phospho-D-ribosyl)-ATP. 1-(5-Phospho-D-ribosyl)-ATP + Diphosphate <=> ATP + 5-Phospho-alpha-D-ribose 1-diphosphate (R01071, EC 2.4.2.17). Catalysed by ATP phosphoribosyltransferase: hisG (ING2E5A_1603).
(2) 1-(5-Phospho-D-ribosyl)-ATP => Phosphoribosyl-AMP. 1-(5-Phospho-D-ribosyl)-ATP + H2O <=> Phosphoribosyl-AMP + Diphosphate (R04035, EC 3.6.1.31). Catalysed by phosphoribosyl-AMP cyclohydrolase / phosphoribosyl-ATP pyrophosphohydrolase: hisI (ING2E5A_1596).
(3) Phosphoribosyl-AMP => 5-(5-Phospho-D-ribosylaminoformimino)-1-(5-phosphoribosyl)-imidazole-4-carboxamide. Phosphoribosyl-AMP + H2O <=> 5-(5-Phospho-D-ribosylaminoformimino)-1-(5-phosphoribosyl)-imidazole-4-carboxamide (R04037, EC 3.5.4.19). Catalysed by phosphoribosyl-AMP cyclohydrolase / phosphoribosyl-ATP pyrophosphohydrolase: hisI.
(4) 5-(5-Phospho-D-ribosylaminoformimino)-1-(5-phosphoribosyl)-imidazole-4-carboxamide <=> N-(5'-Phospho-D-1'-ribulosylformimino)-5-amino-1-(5''-phospho-D-ribosyl)-4-imidazolecarboxamide (R04640, EC 5.3.1.16). Catalysed by phosphoribosylformimino-5-aminoimidazole carboxamide ribotide isomerase: hisA (ING2E5A_1598).
(5) N-(5'-Phospho-D-1'-ribulosylformimino)-5-amino-1-(5''-phospho-D-ribosyl)-4-imidazolecarboxamide => D-erythro-1-(Imidazol-4-yl)glycerol 3-phosphate. N-(5'-Phospho-D-1'-ribulosylformimino)-5-amino-1-(5''-phospho-D-ribosyl)-4-imidazolecarboxamide + L-Glutamine <=> D-erythro-1-(Imidazol-4-yl)glycerol 3-phosphate + 1-(5'-Phosphoribosyl)-5-amino-4-imidazolecarboxamide + L-Glutamate (R04558, EC 4.3.2.10). Catalysed by imidazole glycerol-phosphate synthase subunit HisF: hisF (ING2E5A_1597); imidazole glycerol-phosphate synthase subunit HisH: hisH (ING2E5A_1599).
(6) D-erythro-1-(Imidazol-4-yl)glycerol 3-phosphate => 3-(Imidazol-4-yl)-2-oxopropyl phosphate. D-erythro-1-(Imidazol-4-yl)glycerol 3-phosphate <=> 3-(Imidazol-4-yl)-2-oxopropyl phosphate + H2O (R03457, EC 4.2.1.19). Catalysed by imidazoleglycerol-phosphate dehydratase / histidinol-phosphatase: hisB (ING2E5A_1600).
(7) 3-(Imidazol-4-yl)-2-oxopropyl phosphate => L-Histidinol phosphate. L-Histidinol phosphate + 2-Oxoglutarate <=> 3-(Imidazol-4-yl)-2-oxopropyl phosphate + L-Glutamate (R03243, EC 2.6.1.9). Catalysed by histidinol-phosphate aminotransferase: hisC (ING2E5A_1601).
(8) L-Histidinol phosphate => L-Histidinol. L-Histidinol phosphate + H2O <=> L-Histidinol + Orthophosphate (R03013, EC 3.1.3.15). Catalysed by imidazoleglycerol-phosphate dehydratase / histidinol-phosphatase: hisB.
(9) L-Histidinol => L-Histidinal. L-Histidinol + NAD+ <=> L-Histidinal + NADH + H+ (R03012, EC 1.1.1.23). Catalysed by histidinol dehydrogenase: hisD (ING2E5A_1602).
(10) L-Histidinal => L-Histidine. L-Histidinal + H2O + NAD+ <=> L-Histidine + NADH + H+ (R01163, EC 1.1.1.23). Catalysed by histidinol dehydrogenase: hisD.

## Tryptophan biosynthesis, chorismate => tryptophan (module M00023, complete in this genome)
(1) Chorismate => Anthranilate. Chorismate + Ammonia <=> Anthranilate + Pyruvate + H2O (R00985, EC 4.1.3.27). Catalysed by anthranilate synthase component I: trpE (ING2E5A_0505); anthranilate synthase component II: ING2E5A_0504. Alternatively: Chorismate + L-Glutamine <=> Anthranilate + Pyruvate + L-Glutamate (R00986, EC 4.1.3.27). Catalysed by anthranilate synthase component I: trpE; anthranilate synthase component II: ING2E5A_0504.
(2) Anthranilate => N-(5-Phospho-D-ribosyl)anthranilate. N-(5-Phospho-D-ribosyl)anthranilate + Diphosphate <=> Anthranilate + 5-Phospho-alpha-D-ribose 1-diphosphate (R01073, EC 2.4.2.18). Catalysed by anthranilate phosphoribosyltransferase: trpD (ING2E5A_0503).
(3) N-(5-Phospho-D-ribosyl)anthranilate <=> 1-(2-Carboxyphenylamino)-1-deoxy-D-ribulose 5-phosphate (R03509, EC 5.3.1.24). Catalysed by phosphoribosylanthranilate isomerase: trpF (ING2E5A_0501).
(4) 1-(2-Carboxyphenylamino)-1-deoxy-D-ribulose 5-phosphate => Indoleglycerol phosphate. 1-(2-Carboxyphenylamino)-1-deoxy-D-ribulose 5-phosphate <=> Indoleglycerol phosphate + CO2 + H2O (R03508, EC 4.1.1.48). Catalysed by indole-3-glycerol phosphate synthase: trpC (ING2E5A_0502).
(5) Indoleglycerol phosphate => L-Tryptophan. L-Serine + Indoleglycerol phosphate <=> L-Tryptophan + D-Glyceraldehyde 3-phosphate + H2O (R02722, EC 4.2.1.20). Catalysed by tryptophan synthase alpha chain: trpA (ING2E5A_0500); tryptophan synthase beta chain: trpB (ING2E5A_0506); tryptophan synthase beta chain: trpB2 (ING2E5A_1746).

## Glycolysis, core module involving three-carbon compounds (module M00002, complete in this genome)
(1) Glycerone phosphate <=> D-Glyceraldehyde 3-phosphate. D-Glyceraldehyde 3-phosphate <=> Glycerone phosphate (R01015, EC 5.3.1.1). Catalysed by triosephosphate isomerase (TIM): tpiA_1 (ING2E5A_1262), tpiA_3 (ING2E5A_2781).
(2) D-Glyceraldehyde 3-phosphate <=> 3-Phospho-D-glyceroyl phosphate. D-Glyceraldehyde 3-phosphate + Orthophosphate + NAD+ <=> 3-Phospho-D-glyceroyl phosphate + NADH + H+ (R01061, EC 1.2.1.12). Catalysed by glyceraldehyde 3-phosphate dehydrogenase (phosphorylating): GAPC (ING2E5A_1422).
(3) 3-Phospho-D-glyceroyl phosphate <=> 3-Phospho-D-glycerate. ATP + 3-Phospho-D-glycerate <=> ADP + 3-Phospho-D-glyceroyl phosphate (R01512, EC 2.7.2.3). Catalysed by phosphoglycerate kinase: pgk (ING2E5A_2673).
(4) 3-Phospho-D-glycerate <=> 2-Phospho-D-glycerate. 2-Phospho-D-glycerate <=> 3-Phospho-D-glycerate (R01518, EC 5.4.2.11, 5.4.2.12). Catalysed by 2,3-bisphosphoglycerate-dependent phosphoglycerate mutase: gpmA (ING2E5A_0464); 2,3-bisphosphoglycerate-independent phosphoglycerate mutase: apgM (ING2E5A_0098).
(5) 2-Phospho-D-glycerate <=> Phosphoenolpyruvate. 2-Phospho-D-glycerate <=> Phosphoenolpyruvate + H2O (R00658, EC 4.2.1.11). Catalysed by enolase 1/2/3: eno (ING2E5A_2716).
(6) Phosphoenolpyruvate => Pyruvate. ATP + Pyruvate <=> ADP + Phosphoenolpyruvate (R00200, EC 2.7.1.40). Catalysed by pyruvate kinase: pyk (ING2E5A_2665).

## Isoleucine biosynthesis, pyruvate => 2-oxobutanoate (module M00535, complete in this genome)
(1) Pyruvate => (R)-2-Methylmalate. Acetyl-CoA + Pyruvate + H2O <=> (R)-2-Methylmalate + CoA (R07399, EC 2.3.3.21). Catalysed by (R)-citramalate synthase: cimA (ING2E5A_2804).
(2) (R)-2-Methylmalate => 2-Methylmaleate. (R)-2-Methylmalate <=> 2-Methylmaleate + H2O (R03896, EC 4.2.1.35). Catalysed by 3-isopropylmalate/(R)-2-methylmalate dehydratase large subunit: leuC (ING2E5A_2802); 3-isopropylmalate/(R)-2-methylmalate dehydratase small subunit: leuD (ING2E5A_2803).
(3) 2-Methylmaleate => D-erythro-3-Methylmalate. 2-Methylmaleate + H2O <=> D-erythro-3-Methylmalate (R03898, EC 4.2.1.35). Catalysed by 3-isopropylmalate/(R)-2-methylmalate dehydratase large subunit: leuC; 3-isopropylmalate/(R)-2-methylmalate dehydratase small subunit: leuD.
(4) D-erythro-3-Methylmalate => 2-Oxobutanoate. 2-Oxobutanoate + CO2 + NADH + H+ <=> D-erythro-3-Methylmalate + NAD+ (R00994, EC 1.1.1.85). Catalysed by 3-isopropylmalate dehydrogenase: leuB (ING2E5A_2805).

## Citrate cycle, first carbon oxidation, oxaloacetate => 2-oxoglutarate (module M00010, complete in this genome)
(1) Oxaloacetate + Acetyl-CoA => Citrate. Citrate + CoA <=> Acetyl-CoA + H2O + Oxaloacetate (R00351, EC 2.3.3.1, 2.3.3.5). Catalysed by citrate synthase: gltA (ING2E5A_1114).
(2) Citrate => Isocitrate. Citrate <=> cis-Aconitate + H2O (R01325, EC 4.2.1.3). Catalysed by aconitate hydratase: ACO2 (ING2E5A_1112). Then: Isocitrate <=> cis-Aconitate + H2O (R01900, EC 4.2.1.3). Catalysed by aconitate hydratase: ACO2. Alternatively: Citrate <=> Isocitrate (R01324, EC 4.2.1.3). Catalysed by aconitate hydratase: ACO2.
(3) Isocitrate => 2-Oxoglutarate. Isocitrate + NADP+ <=> Oxalosuccinate + NADPH + H+ (R01899, EC 1.1.1.42). Catalysed by isocitrate dehydrogenase: icd1 (ING2E5A_1113), icd3 (ING2E5A_1115). Then: Oxalosuccinate <=> 2-Oxoglutarate + CO2 (R00268, EC 1.1.1.42). Catalysed by isocitrate dehydrogenase: icd1, icd3. Alternatively: Isocitrate + NADP+ <=> 2-Oxoglutarate + CO2 + NADPH + H+ (R00267, EC 1.1.1.42). Catalysed by isocitrate dehydrogenase: icd1, icd3.

## Proline biosynthesis, glutamate => proline (module M00015, complete in this genome)
(1) L-Glutamate => L-Glutamyl 5-phosphate. ATP + L-Glutamate <=> ADP + L-Glutamyl 5-phosphate (R00239, EC 2.7.2.11). Catalysed by glutamate 5-kinase: proB (ING2E5A_1102).
(2) L-Glutamyl 5-phosphate => L-Glutamate 5-semialdehyde. L-Glutamate 5-semialdehyde + Orthophosphate + NADP+ <=> L-Glutamyl 5-phosphate + NADPH + H+ (R03313, EC 1.2.1.41). Catalysed by glutamate-5-semialdehyde dehydrogenase: proA (ING2E5A_1103).
(3) L-Glutamate 5-semialdehyde => (S)-1-Pyrroline-5-carboxylate. L-Glutamate 5-semialdehyde <=> (S)-1-Pyrroline-5-carboxylate + H2O (R03314). Non-enzymatic.
(4) (S)-1-Pyrroline-5-carboxylate => L-Proline. L-Proline + NADP+ <=> (S)-1-Pyrroline-5-carboxylate + NADPH + H+ (R01251, EC 1.5.1.2). Catalysed by pyrroline-5-carboxylate reductase: proC (ING2E5A_1101).

## Cysteine biosynthesis, serine => cysteine (module M00021, complete in this genome)
(1) L-Serine => O-Acetyl-L-serine. L-Serine + Acetyl-CoA <=> O-Acetyl-L-serine + CoA (R00586, EC 2.3.1.30). Catalysed by serine O-acetyltransferase: srpH (ING2E5A_2469).
(2) O-Acetyl-L-serine + Hydrogen sulfide => L-Cysteine. O-Acetyl-L-serine + Hydrogen sulfide <=> L-Cysteine + Acetate (R00897, EC 2.5.1.47). Catalysed by cysteine synthase: cysK (ING2E5A_2468).

## Methionine biosynthesis, aspartate => homoserine => methionine (module M00017, partly present)
(1) L-Aspartate => 4-Phospho-L-aspartate. Reaction R00480 (ask, thrA), as in step 1 of module M00527.
(2) 4-Phospho-L-aspartate => L-Aspartate 4-semialdehyde. Reaction R02291 (asd), as in step 2 of module M00527.
(3) L-Aspartate 4-semialdehyde => L-Homoserine. L-Homoserine + NAD+ <=> L-Aspartate 4-semialdehyde + NADH + H+ (R01773, EC 1.1.1.3). Catalysed by bifunctional aspartokinase / homoserine dehydrogenase 1: thrA. Alternatively: L-Homoserine + NADP+ <=> L-Aspartate 4-semialdehyde + NADPH + H+ (R01775, EC 1.1.1.3). Catalysed by bifunctional aspartokinase / homoserine dehydrogenase 1: thrA.
(4) L-Homoserine => O-Succinyl-L-homoserine. Succinyl-CoA + L-Homoserine <=> CoA + O-Succinyl-L-homoserine (R01777, EC 2.3.1.46). Catalysed by homoserine O-succinyltransferase/O-acetyltransferase: metA (ING2E5A_1800).
(5) O-Succinyl-L-homoserine => L-Cystathionine. Reaction R03260. No gene is listed for this step.
(6) From the product of step 3: L-Homoserine => O-Phospho-L-homoserine. Reaction R01771. No gene is listed for this step.
(7) O-Phospho-L-homoserine => L-Cystathionine. Reaction R13363. No gene is listed for this step.
(8) L-Cystathionine => L-Homocysteine. L-Cystathionine + H2O <=> L-Homocysteine + Ammonia + Pyruvate (R01286, EC 4.4.1.13). Catalysed by cysteine-S-conjugate beta-lyase: patB (ING2E5A_2276).
(9) L-Homocysteine => L-Methionine. 5-Methyltetrahydrofolate + L-Homocysteine <=> Tetrahydrofolate + L-Methionine (R00946, EC 2.1.1.13). Catalysed by 5-methyltetrahydrofolate--homocysteine methyltransferase: metH (ING2E5A_1183).

## Arginine biosynthesis, glutamate => acetylcitrulline => arginine (module M00845, partly present)
(1) L-Glutamate => N-Acetyl-L-glutamate. Reaction R00259. No gene is listed for this step.
(2) N-Acetyl-L-glutamate => N-Acetyl-L-glutamate 5-phosphate. ATP + N-Acetyl-L-glutamate <=> ADP + N-Acetyl-L-glutamate 5-phosphate (R02649, EC 2.7.2.8). Catalysed by acetylglutamate kinase: argB (ING2E5A_0733).
(3) N-Acetyl-L-glutamate 5-phosphate => N-Acetyl-L-glutamate 5-semialdehyde. N-Acetyl-L-glutamate 5-semialdehyde + Orthophosphate + NADP+ <=> N-Acetyl-L-glutamate 5-phosphate + NADPH + H+ (R03443, EC 1.2.1.38). Catalysed by N-acetyl-gamma-glutamyl-phosphate reductase: argC (ING2E5A_0736).
(4) N-Acetyl-L-glutamate 5-semialdehyde => N-Acetylornithine. N-Acetylornithine + 2-Oxoglutarate <=> N-Acetyl-L-glutamate 5-semialdehyde + L-Glutamate (R02283, EC 2.6.1.11). Catalysed by acetylornithine/N-succinyldiaminopimelate aminotransferase: argD (ING2E5A_0735).
(5) N-Acetylornithine + Carbamoyl phosphate => N-Acetyl-L-citrulline. Reaction R07245. No gene is listed for this step.
(6) N-Acetyl-L-citrulline => L-Citrulline. N-Acetyl-L-citrulline + H2O <=> Acetate + L-Citrulline (R09107, EC 3.5.1.16). Catalysed by acetylornithine deacetylase: ING2E5A_0732.
(7) L-Citrulline + L-Aspartate => N-(L-Arginino)succinate. ATP + L-Citrulline + L-Aspartate <=> AMP + Diphosphate + N-(L-Arginino)succinate (R01954, EC 6.3.4.5). Catalysed by argininosuccinate synthase: argG (ING2E5A_0737).
(8) N-(L-Arginino)succinate => L-Arginine + Fumarate. N-(L-Arginino)succinate <=> Fumarate + L-Arginine (R01086, EC 4.3.2.1). Catalysed by argininosuccinate lyase: argH (ING2E5A_0731).

## Shikimate pathway, phosphoenolpyruvate + erythrose-4P => chorismate (module M00022, partly present)
(1) Phosphoenolpyruvate + D-Erythrose 4-phosphate => 2-Dehydro-3-deoxy-D-arabino-heptonate 7-phosphate. Reaction R01826. No gene is listed for this step.
(2) 2-Dehydro-3-deoxy-D-arabino-heptonate 7-phosphate => 3-Dehydroquinate. 2-Dehydro-3-deoxy-D-arabino-heptonate 7-phosphate <=> 3-Dehydroquinate + Orthophosphate (R03083, EC 4.2.3.4). Catalysed by 3-dehydroquinate synthase: aroB (ING2E5A_1768).
(3) 3-Dehydroquinate => 3-Dehydroshikimate. 3-Dehydroquinate <=> 3-Dehydroshikimate + H2O (R03084, EC 4.2.1.10). Catalysed by 3-dehydroquinate dehydratase II: aroQ (ING2E5A_2666).
(4) 3-Dehydroshikimate => Shikimate. Reaction R02413. No gene is listed for this step.
(5) Shikimate => Shikimate 3-phosphate. ATP + Shikimate <=> ADP + Shikimate 3-phosphate (R02412, EC 2.7.1.71). Catalysed by shikimate kinase: aroK (ING2E5A_0934).
(6) Shikimate 3-phosphate => 5-O-(1-Carboxyvinyl)-3-phosphoshikimate. Phosphoenolpyruvate + Shikimate 3-phosphate <=> Orthophosphate + 5-O-(1-Carboxyvinyl)-3-phosphoshikimate (R03460, EC 2.5.1.19). Catalysed by 3-phosphoshikimate 1-carboxyvinyltransferase: aroA (ING2E5A_0431).
(7) 5-O-(1-Carboxyvinyl)-3-phosphoshikimate => Chorismate. 5-O-(1-Carboxyvinyl)-3-phosphoshikimate <=> Chorismate + Orthophosphate (R01714, EC 4.2.3.5). Catalysed by chorismate synthase: aroC (ING2E5A_2278).

## Pentose phosphate pathway, non-oxidative phase, fructose-6P => ribose-5P (module M00007, partly present)
(1) D-Fructose 6-phosphate + D-Glyceraldehyde 3-phosphate <=> D-Erythrose 4-phosphate + D-Xylulose 5-phosphate (R01067, EC 2.2.1.1). Catalysed by transketolase: cbbT (ING2E5A_1631).
(2) D-Erythrose 4-phosphate + D-Fructose 6-phosphate <=> Sedoheptulose 7-phosphate + D-Glyceraldehyde 3-phosphate. Reaction R08575. No gene is listed for this step.
(3) Sedoheptulose 7-phosphate + D-Glyceraldehyde 3-phosphate <=> D-Ribose 5-phosphate + D-Xylulose 5-phosphate (R01641, EC 2.2.1.1). Catalysed by transketolase: cbbT.
(4) D-Xylulose 5-phosphate <=> D-Ribulose 5-phosphate. D-Ribulose 5-phosphate <=> D-Xylulose 5-phosphate (R01529, EC 5.1.3.1). Catalysed by ribulose-phosphate 3-epimerase: rpe (ING2E5A_3086).
(5) D-Ribulose 5-phosphate <=> D-Ribose 5-phosphate. D-Ribose 5-phosphate <=> D-Ribulose 5-phosphate (R01056, EC 5.3.1.6). Catalysed by ribose 5-phosphate isomerase B: rpiB (ING2E5A_1632).

## Phenylalanine biosynthesis, chorismate => phenylpyruvate => phenylalanine (module M00024, partly present)
(1) Chorismate <=> Prephenate (R01715, EC 5.4.99.5). Catalysed by chorismate mutase: aroF (ING2E5A_0029).
(2) Prephenate => Phenylpyruvate. Prephenate <=> Phenylpyruvate + H2O + CO2 (R01373, EC 4.2.1.51). Catalysed by prephenate dehydratase: pheA (ING2E5A_0031).
(3) Phenylpyruvate => L-Phenylalanine. L-Phenylalanine + 2-Oxoglutarate <=> Phenylpyruvate + L-Glutamate (R00694, EC 2.6.1.1, 2.6.1.9). Catalysed by aspartate aminotransferase: aspC (ING2E5A_1308), aatA (ING2E5A_3029); histidinol-phosphate aminotransferase: hisC.

## Tyrosine biosynthesis, chorismate => HPP => tyrosine (module M00025, partly present)
(1) Chorismate => Prephenate. Reaction R01715 (aroF), as in step 1 of module M00024.
(2) Prephenate => 3-(4-Hydroxyphenyl)pyruvate. Prephenate + NAD+ <=> 3-(4-Hydroxyphenyl)pyruvate + CO2 + NADH + H+ (R01728, EC 1.3.1.12). Catalysed by prephenate dehydrogenase: ING2E5A_0028.
(3) 3-(4-Hydroxyphenyl)pyruvate => L-Tyrosine. L-Tyrosine + 2-Oxoglutarate <=> 3-(4-Hydroxyphenyl)pyruvate + L-Glutamate (R00734, EC 2.6.1.1, 2.6.1.9). Catalysed by aspartate aminotransferase: aspC, aatA; histidinol-phosphate aminotransferase: hisC.

## Serine biosynthesis, glycerate-3P => serine (module M00020, partly present)
(1) 3-Phospho-D-glycerate <=> 3-Phosphonooxypyruvate. 3-Phospho-D-glycerate + NAD+ <=> 3-Phosphonooxypyruvate + NADH + H+ (R01513, EC 1.1.1.95). Catalysed by D-3-phosphoglycerate dehydrogenase / 2-oxoglutarate reductase: PGDH1 (ING2E5A_1867), ING2E5A_2528.
(2) 3-Phosphonooxypyruvate <=> O-Phospho-L-serine. O-Phospho-L-serine + 2-Oxoglutarate <=> 3-Phosphonooxypyruvate + L-Glutamate (R04173, EC 2.6.1.52). Catalysed by phosphoserine aminotransferase: serC (ING2E5A_2527).
(3) O-Phospho-L-serine => L-Serine. Reaction R00582. No gene is listed for this step.

## Formaldehyde assimilation, ribulose monophosphate pathway (module M00345, partly present)
(1) D-Ribulose 5-phosphate + Formaldehyde <=> D-arabino-Hex-3-ulose 6-phosphate. Reaction R05338. No gene is listed for this step.
(2) D-arabino-Hex-3-ulose 6-phosphate <=> D-Fructose 6-phosphate. Reaction R05339. No gene is listed for this step.
(3) D-Fructose 6-phosphate <=> D-Fructose 1,6-bisphosphate. ATP + D-Fructose 6-phosphate <=> ADP + D-Fructose 1,6-bisphosphate (R00756, EC 2.7.1.11). Catalysed by 6-phosphofructokinase 1: pfkA2 (ING2E5A_1047); ATP-dependent phosphofructokinase / diphosphate-dependent phosphofructokinase: pfkA3 (ING2E5A_0691).
(4) D-Fructose 1,6-bisphosphate <=> D-Glyceraldehyde 3-phosphate. D-Fructose 1,6-bisphosphate <=> Glycerone phosphate + D-Glyceraldehyde 3-phosphate (R01068, EC 4.1.2.13). Catalysed by fructose-bisphosphate aldolase, class II: fba (ING2E5A_1994).

## Further reactions
  N-Succinyl-2-L-amino-6-oxoheptanedioate => N-Succinyl-LL-2,6-diaminoheptanedioate. N-Succinyl-LL-2,6-diaminoheptanedioate + 2-Oxoglutarate <=> N-Succinyl-2-L-amino-6-oxoheptanedioate + L-Glutamate (R04475, EC 2.6.1.17). Catalysed by acetylornithine/N-succinyldiaminopimelate aminotransferase: argD.
  L-2-Amino-6-oxoheptanedioate => meso-2,6-Diaminoheptanedioate. meso-2,6-Diaminoheptanedioate + NADP+ + H2O <=> L-2-Amino-6-oxoheptanedioate + Ammonia + NADPH + H+ (R02755, EC 1.4.1.16). Catalysed by diaminopimelate dehydrogenase: ddh (ING2E5A_1339).
  L-Methionine => S-Adenosyl-L-methionine. Orthophosphate + Diphosphate + S-Adenosyl-L-methionine <=> ATP + L-Methionine + H2O (R00177, EC 2.5.1.6). Catalysed by S-adenosylmethionine synthetase: metK (ING2E5A_2515).
  N-Acetylornithine => L-Ornithine. N-Acetylornithine + H2O <=> Acetate + L-Ornithine (R00669, EC 3.5.1.16). Catalysed by acetylornithine deacetylase: ING2E5A_0732.
  O-Phospho-L-homoserine => L-Threonine. O-Phospho-L-homoserine + H2O <=> L-Threonine + Orthophosphate (R01466, EC 4.2.3.1). Catalysed by threonine synthase: thrC (ING2E5A_0099).
  L-Arogenate => L-Phenylalanine. L-Arogenate <=> L-Phenylalanine + H2O + CO2 (R00691, EC 4.2.1.51). Catalysed by prephenate dehydratase: pheA.
  D-Ribose 5-phosphate => 5-Phospho-alpha-D-ribose 1-diphosphate. ATP + D-Ribose 5-phosphate <=> AMP + 5-Phospho-alpha-D-ribose 1-diphosphate (R01049, EC 2.7.6.1). Catalysed by ribose-phosphate pyrophosphokinase: prs (ING2E5A_1872).
  Pyruvate => Oxaloacetate. ATP + Pyruvate + HCO3- <=> ADP + Orthophosphate + Oxaloacetate (R00344, EC 6.4.1.1). Catalysed by pyruvate carboxylase subunit B: pycB1 (ING2E5A_0270), pycB3 (ING2E5A_1826).
  3-Methyl-2-oxobutanoic acid => alpha-Isopropylmalate. alpha-Isopropylmalate + CoA <=> Acetyl-CoA + 3-Methyl-2-oxobutanoic acid + H2O (R01213, EC 2.3.3.13). Catalysed by 2-isopropylmalate synthase: leuA (ING2E5A_2801).
  alpha-Isopropylmalate => (2R,3S)-3-Isopropylmalate. (2R,3S)-3-Isopropylmalate <=> alpha-Isopropylmalate (R10170, EC 4.2.1.33). Catalysed by 3-isopropylmalate/(R)-2-methylmalate dehydratase large subunit: leuC; 3-isopropylmalate/(R)-2-methylmalate dehydratase small subunit: leuD.
  (2R,3S)-3-Isopropylmalate => 4-Methyl-2-oxopentanoate. (2R,3S)-3-Isopropylmalate + NAD+ <=> 4-Methyl-2-oxopentanoate + CO2 + NADH + H+ (R10052, EC 1.1.1.85). Catalysed by 3-isopropylmalate dehydrogenase: leuB.
  L-Aspartate <=> Oxaloacetate. L-Aspartate + 2-Oxoglutarate <=> Oxaloacetate + L-Glutamate (R00355, EC 2.6.1.1). Catalysed by aspartate aminotransferase: aspC, aatA.
  L-Aspartate => L-Asparagine. ATP + L-Aspartate + Ammonia <=> AMP + Diphosphate + L-Asparagine (R00483, EC 6.3.1.1). Catalysed by aspartate--ammonia ligase: asnA (ING2E5A_1706).
  L-Aspartate => L-Asparagine. ATP + L-Aspartate + L-Glutamine + H2O <=> AMP + Diphosphate + L-Asparagine + L-Glutamate (R00578, EC 6.3.5.4). Catalysed by asparagine synthase (glutamine-hydrolysing): asnB (ING2E5A_2383).
  L-Glutamate => L-Glutamine. ATP + L-Glutamate + Ammonia <=> ADP + Orthophosphate + L-Glutamine (R00253, EC 6.3.1.2). Catalysed by glutamine synthetase: glnA1 (ING2E5A_2386), glnA3 (ING2E5A_2731).
  L-Glutamine => L-Glutamate. 2 L-Glutamate + NADP+ <=> L-Glutamine + 2-Oxoglutarate + NADPH + H+ (R00114, EC 1.4.1.13). Catalysed by glutamate synthase (NADPH) large chain: gltB (ING2E5A_2385); glutamate synthase (NADPH) small chain: sudA (ING2E5A_2198), gltD (ING2E5A_2384).
  L-Threonine <=> Glycine. L-Threonine <=> Glycine + Acetaldehyde (R00751, EC 4.1.2.48). Catalysed by threonine aldolase: ltaE (ING2E5A_1794).
  Glycine <=> L-Serine. 5,10-Methylenetetrahydrofolate + Glycine + H2O <=> Tetrahydrofolate + L-Serine (R00945, EC 2.1.2.1). Catalysed by glycine hydroxymethyltransferase: glyA_1 (ING2E5A_0858), glyA_3 (ING2E5A_2556).
  L-Serine => Pyruvate. L-Serine <=> Pyruvate + Ammonia (R00220, EC 4.3.1.17). Catalysed by L-serine dehydratase: sdaA (ING2E5A_1719).
  (S)-1-Pyrroline-5-carboxylate => L-Proline. L-Proline + NAD+ <=> (S)-1-Pyrroline-5-carboxylate + NADH + H+ (R01248, EC 1.5.1.2). Catalysed by pyrroline-5-carboxylate reductase: proC.
  O-Phospho-L-serine => L-Cysteine. O-Phospho-L-serine + Hydrogen sulfide <=> L-Cysteine + Orthophosphate (R07274, EC 2.5.1.47). Catalysed by cysteine synthase: cysK.
  L-Histidinol => L-Histidine. L-Histidinol + 2 NAD+ + H2O <=> L-Histidine + 2 NADH + 2 H+ (R01158, EC 1.1.1.23). Catalysed by histidinol dehydrogenase: hisD.
  L-Leucine <=> 4-Methyl-2-oxopentanoate. L-Leucine + 2-Oxoglutarate <=> 4-Methyl-2-oxopentanoate + L-Glutamate (R01090, EC 2.6.1.42). Catalysed by branched-chain amino acid aminotransferase: ilvE.

## Modules complete in this genome
  Lysine biosynthesis, DAP dehydrogenase pathway, aspartate => lysine (M00526)
  Lysine biosynthesis, DAP aminotransferase pathway, aspartate => lysine (M00527)
  Valine/isoleucine biosynthesis, pyruvate => valine / 2-oxobutanoate => isoleucine (M00019)
  Cysteine biosynthesis, serine => cysteine (M00021)
  Tryptophan biosynthesis, chorismate => tryptophan (M00023)
  Histidine biosynthesis, PRPP => histidine (M00026)
  Citrate cycle, first carbon oxidation, oxaloacetate => 2-oxoglutarate (M00010)
  Glycolysis, core module involving three-carbon compounds (M00002)
  PRPP biosynthesis, ribose-5P => PRPP (M00005)
  Proline biosynthesis, glutamate => proline (M00015)
  Isoleucine biosynthesis, pyruvate => 2-oxobutanoate (M00535)
  Leucine biosynthesis, 2-oxoisovalerate => 2-oxoisocaproate (M00432)
